469618.10 (emmamglass/PATHGENN): Taurine and hypotaurine metabolism
Organism: Fusobacterium varium ATCC 27725
3 reactions and 8 genes.
The model file names no subsystems; reactions are grouped by the subsystem or pathway that their identifiers have in BiGG, VMH, KEGG or MetaCyc, so a group may be only a fragment of its pathway.
Gene identifiers with a prefix, such as fva:FV113G1_27300, appear to be sequence matches in KEGG and can belong to other species.

- Taurine + (5-L-Glutamyl)-peptide ⇌ 5-Glutamyl-taurine + Peptide in the cytosol. (5-L-Glutamyl)-Peptide:Taurine 5-Glutamyltransferase (EC 2.3.2.2), encoded by fva:FV113G1_27300 or ful:C4N20_10035 or ful:C4N20_09780.
- Phosphate + Acetyl-CoA ⇌ Acetylphosphate + CoA in the cytosol. Acetyl-Coa:Phosphate Acetyltransferase (EC 2.3.1.8), encoded by rtg:NCTC13098_06494 or ful:C4N20_01465 or fva:FV113G1_32190 or fva:FV113G1_09980.
- ATP + Acetate ⇌ ADP + Acetylphosphate in the cytosol. Acetate Kinase (Ec:2.7.2.1) (EC 2.7.2.15), encoded by fva:FV113G1_09970.